One subsystem of B. uniformis H1 (complicatedZ/CGP), a genome-scale metabolic model of an organism or community that the file does not name: 13 reactions and 12 genes.
The model file names no subsystems; reactions are grouped by the subsystem or pathway that their identifiers have in BiGG, VMH, KEGG or MetaCyc, so a group may be only a fragment of its pathway.

- ATP + L-Glutamate → ADP + L-Glutamyl 5-phosphate in the cytosol. ATP:L-glutamate 5-phosphotransferase (EC 2.7.2.11), encoded by FBJFAGJM_02971.
- NADPH + H+ + L-Glutamyl 5-phosphate → NADP + Phosphate + L-Glutamate5-semialdehyde in the cytosol. L-glutamate-5-semialdehyde:NADP+ 5-oxidoreductase (phosphorylating) (EC 1.2.1.41), encoded by FBJFAGJM_02972.
- L-Glutamate5-semialdehyde → H2O + H+ + 1-Pyrroline-5-carboxylate in the cytosol. L-glutamate 5-semialdehyde dehydratase (spontaneous), no gene assigned.
- NADP + L-Proline ⇌ NADPH + 2 H+ + 1-Pyrroline-5-carboxylate in the cytosol. L-Proline:NADP+ 5-oxidoreductase (EC 1.5.1.2), encoded by FBJFAGJM_02952.
- NAD + L-Proline ⇌ NADH + 2 H+ + 1-Pyrroline-5-carboxylate in the cytosol. L-Proline:NAD+ 5-oxidoreductase (EC 1.5.1.2), encoded by FBJFAGJM_02952.
- Acetyl-CoA + L-Glutamate → CoA + H+ + N-Acetyl-L-glutamate in the cytosol. Acetyl-CoA:L-glutamate N-acetyltransferase (EC 2.3.1.1), encoded by FBJFAGJM_00309 or FBJFAGJM_01264.
- H+ + Carbamoylphosphate + N2-Succinyl-L-ornithine → Phosphate + N-Succinyl-L-citrulline in the cytosol. carbamoyl-phosphate:N2-succinyl-L-ornithine carbamoyltransferase (EC 2.1.3.11), encoded by FBJFAGJM_02973.
- L-Arginine + H+ → CO2 + Agmatine in the cytosol. L-arginine carboxy-lyase (agmatine-forming) (EC 4.1.1.19), encoded by FBJFAGJM_03133.
- H2O + Agmatine → NH3 + N-Carbamoylputrescine in the cytosol. Agmatine iminohydrolase (EC 3.5.3.12), encoded by FBJFAGJM_01773.
- H2O + 2 H+ + N-Carbamoylputrescine → CO2 + NH3 + Putrescine in the cytosol. N-Carbamoylputrescine amidohydrolase (EC 3.5.1.53), encoded by FBJFAGJM_01772.
- NADPH + H+ + Putrescine + L-Aspartate4-semialdehyde ⇌ H2O + NADP + (2S)-2-amino-5-[(3-aminopropyl)amino]pentanoate in the cytosol. carboxyspermidine:NADP+ oxidoreductase (EC 1.5.1.-, 1.5.1.43), encoded by FBJFAGJM_02258.
- H+ + (2S)-2-amino-5-[(3-aminopropyl)amino]pentanoate → CO2 + Spermidine in the cytosol. carboxyspermidine carboxy-lyase (spermidine-forming) (EC 4.1.1.-, 4.1.1.96), encoded by FBJFAGJM_01216.
- NADPH + H+ + n-acetylglutamyl-phosphate → NADP + Phosphate + 2-Acetamido-5-oxopentanoate in the cytosol. N-acetyl-L-glutamate-5-semialdehyde:NADP+ 5-oxidoreductase (phosphrylating) (EC 1.2.1.38), encoded by FBJFAGJM_02950.

Subsystem: Arginine and proline metabolism